1261062.4 (emmamglass/Gardnerella_Pangenome): Reactions with no subsystem
Organism: Gardnerella pickettii JCP8017A
100 reactions and 63 genes.
The model names genes by KEGG entries, such as vei:Veis_0353. These are probably homologs, not this organism's own genes.

- Monocarboxylic acid amide + H2O <=> Carboxylic acid + NH3 in the cytosol. Monocarboxylic acid amide amidohydrolase (EC 3.5.1.4), encoded by vei:Veis_0353 or lagg:B0E33_10030.
- N-Acetylmuramoyl-Ala + H2O <=> N-Acetyl-D-muramoate + L-Alanine in the cytosol. N-Acetylmuramoyl-Ala amidohydrolase (EC 3.5.1.28), encoded by bal:BACI_c27690 or cth:Cthe_0605 or aft:BBF96_05200 or aur:HMPREF9243_1865 or lagl:BEN83_03485 or lbh:Lbuc_2119.
- 0.4928 L-Glutamate + 0.7723 Glycine + 0.5051 L-Alanine + 0.6114 L-Lysine + 0.2801 L-Aspartate + 0.3653 L-Arginine + 0.4928 L-Glutamine + 0.4091 L-Serine + 0.2145 L-Methionine + 0.1028 L-Tryptophan + 0.3329 L-Phenylalanine + 0.2097 L-Tyrosine + 0.1073 L-Cysteine + 0.6555 L-Leucine + 0.1546 L-Histidine + 0.3041 L-Proline + 0.2801 L-Asparagine + 0.5807 L-Valine + 0.3526 L-Threonine + 0.5107 L-Isoleucine <=> Protein in the cytosol. Protein synthesis (B. subtilis), no gene assigned.
- Protein <=> L-Glutamyl-tRNA-Glu in the cytosol. rxn05787, no gene assigned.
- ATP + L-Glutamate <=> PPi + AMP + L-Glutamyl-tRNA-Glu in the cytosol. Glutamyl-tRNA synthetase, mitochondrial, no gene assigned.
- 33 ATP + 26 L-Glutamate + 12 tRNA-Glu <=> 22 PPi + 43 AMP + 39 H+ + 6 L-Glutamyl-tRNA-Glu in the cytosol. L Glutamate Trna Glu Ligase Amp Forming, no gene assigned.
- 0.5 L-Alanine + 0.25 L-Arginine + 0.5 L-Asparagine + 0.5 L-Aspartate + 0.05 L-Cysteine + 0.25 L-Glutamine + 0.5 L-Glutamate + 0.5 Glycine + 0.05 L-Histidine + 0.5 L-Isoleucine + 0.5 L-Leucine + 0.5 L-Lysine + 0.25 L-Methionine + 0.5 L-Phenylalanine + 0.25 L-Proline + 0.5 L-Serine + 0.5 L-Threonine + 0.05 L-Tryptophan + 0.25 L-Tyrosine + 0.5 L-Valine + H2O + 20 ATP => Protein biosynthesis + 20 ADP + 20 Phosphate in the cytosol. Protein biosynthesis, no gene assigned.
- 0.4 Protein biosynthesis + 0.15 RNA transcription + 0.05 DNA replication + 0.05 Lipid + 0.2 Cofactor Pool + 20 H2O + 20 ATP => Biomass + 20 ADP + 20 Phosphate in the cytosol. Biomass Reaction, no gene assigned.
- Adenylylselenate + ATP <=> 3'-Phosphoadenylylselenate + ADP + H+ in the cytosol. ATP:adenylylsulfate 3'-phosphotransferase (EC 2.7.1.25), encoded by rpe:RPE_1761 or abq:ABAZ39_06030 or gak:X907_0578 or azt:TSH58p_03810.
- UDP-glucose + H2O + NAD => UDPglucuronate + NADH + 4 H+ in the cytosol. Udp Glucose Nad 6 Oxidoreductase, encoded by sst:SSUST3_0748.
- H2S2O3 + O-Acetyl-L-serine + trdrd <=> Acetate + Sulfite + L-Cysteine + H+ + trdox in the cytosol. O3-Acetyl-L-serine acetate-lyase (adding hydrogen sulfide) (EC 2.5.1.47, 2.5.1.49), encoded by pfla:Pflav_073950 or gva:HMPREF0424_0549.
- H2O + NAD + L-Threonine <=> NADH + Acetate + Glycine + 2 H+ in the cytosol. Threonine dehydrogenase, no gene assigned.
- tRNA containing s2U + Glycine + 5-Formyltetrahydrofolate + AH2 <=> tRNA containing cnm5s2U + H2O + Tetrahydrofolate + A in the cytosol. tRNA uridine 5-carboxymethylaminomethyl modification, encoded by stem:CLM74_21280.
- L-Cysteine => L-Serine in the cytosol. R02818, no gene assigned.
- L-Serine + tRNA(Sec) + ATP <=> L-Seryl-tRNA(Sec) + 2 ADP + PPi + AMP in the cytosol. L-serine:tRNASec ligase (AMP-forming) (EC 6.1.1.11), encoded by gvg:HMPREF0421_20415.
- L-Cysteine + Dethiobiotin => L-Alanine + 2 H+ + BIOT in the cytosol. biotin synthase (ala-L producing), no gene assigned.
- 0.005 BIOT + 0.005 PAN + 0.005 Pyridoxol + 0.005 Folate + 0.005 Nicotinamide + 0.005 ABEE + 0.005 Riboflavin + 0.005 Thiamin + 0.005 Co2+ + 0.005 Mn2+ + 0.005 Mg + 0.005 Na+ + 0.005 Ca2+ + 0.005 Fe2+ + 0.005 K+ + 0.005 Cl- + 0.005 Acetyl-CoA + 0.0005 CoA + 0.0005 FAD + 0.005 NAD + 0.005 NADH + 0.005 NADP + 0.005 NADPH + 0.005 ATP + 0.005 ADP + 0.5 Phosphate + 0.005 PPi + 0.005 GTP + 0.005 GDP => Cofactor Pool in the cytosol. Cofactor Pool, no gene assigned.
- ATP + N-Acetyl-beta-D-glucosamine <=> 2-acetamido-2-deoxy-1-O-phosphonato-alpha-D-glucopyranose + ADP + H+ in the cytosol. ATP:N-acetyl-D-glucosamine 1-phosphotransferase (EC 2.7.1.162), encoded by cgrn:4412665_01849 or mro:MROS_1678.
- UDP-glucose <=> Cellulose + UDP in the cytosol. Cellulose Synthase (Udp-Forming) (EC 2.4.1.12), encoded by abi:Aboo_0753.
- H2O + 2 Cellulose <=> CELB in the cytosol. R06200 (EC 3.2.1.4, 3.2.1.91), encoded by cth:Cthe_0797.
- Selenomethionine + H2O + ATP <=> Se-Adenosylselenomethionine + Phosphate + PPi + H+ in the cytosol. Atp:L-Selenomethione S-Adenosyltransferase (EC 2.5.1.6), encoded by gvh:HMPREF9231_0802 or geq:CG018_04705.
- [tRNA(Ile2)]-cytidine34 + ATP + L-Lysine <=> [tRNA(Ile2)]-lysidine34 + H2O + PPi + AMP in the cytosol. L-lysine:[tRNA(Ile2)]-cytidine34 ligase (AMP-forming) (EC 6.3.4.19), encoded by dra:DR_1207 or gvg:HMPREF0421_20440.
- NADP + 6-O-phosphonato-alpha-D-glucopyranose <=> NADPH + H+ + 6-phospho-D-glucono-1-5-lactone in the cytosol. Glucose 6-Phosphate Dehydrogenase (G6P-A) (EC 1.1.1.49), encoded by gvg:HMPREF0421_21326.
- Acyl-[acyl-carrier protein] + 1-Acyl-sn-glycerol 3-phosphate <=> ACP + 1,2-diacyl-sn-glycerol 3-phosphate in the cytosol. acyl-ACP:1-acyl-sn-glycerol-3-phosphate 2-O-acyltransferase (EC 2.3.1.51), encoded by gvg:HMPREF0421_20601 or aey:CDG81_06980.
- H2O <=> 1,2-diacyl-sn-glycerol 3-phosphate in the cytosol. glycoprotein-phosphatidylinositol phosphatidohydrolase (EC 3.1.4.50), no gene assigned.
- Glycerol-3-phosphate + Myristoyl-ACP <=> 1-tetradecanoyl-sn-glycerol 3-phosphate + ACP in the cytosol. glycerol-3-phosphate acyltransferase (C14:0) (EC 2.3.1.15), no gene assigned.
- 1-tetradecanoyl-sn-glycerol 3-phosphate + H+ + Myristoyl-ACP <=> 1,2-ditetradecanoyl-sn-glycerol 3-phosphate + ACP in the cytosol. 1-tetradecanoyl-sn-glycerol 3-phosphate O-acyltransferase (n-C14:0) (EC 2.3.1.51), no gene assigned.
- 18 H+ + 15 Butyryl-ACP + 4 Malonyl-acyl-carrierprotein- <=> 4 CO2 + 4 3-Oxohexanoyl-[acp] + 15 ACP in the cytosol. Butyryl [Acyl Carrier Protein] Malonyl [Acyl Carrier Protein] C Acyltransferase Decarboxylating, no gene assigned.
- 1,2-Diacyl-sn-glycerol ditetradecanoyl + ATP <=> 1,2-ditetradecanoyl-sn-glycerol 3-phosphate + ADP in the cytosol. diacylglycerol kinase (n-C14:0) (EC 2.7.1.107), no gene assigned.
- CDP-1,2-ditetradecanoylglycerol + H2O <=> CMP + H+ + 1,2-ditetradecanoyl-sn-glycerol 3-phosphate in the cytosol. CDP-Diacylglycerol pyrophostatase (n-C14:0) (EC 3.6.1.26), no gene assigned.
- 2 GTP <=> cdiGMP + 2 PPi + 2 H+ in the cytosol. Pled (EC 2.7.7.65), encoded by pcay:FRD00_28285 or bmx:BMS_2753 or dto:TOL2_C38020 or cap:CLDAP_13880 or mbu:Mbur_1899.
- H2O => 4-(4-Deoxy-alpha-D-gluc-4-enuronosyl)-D-galacturonate in the cytosol. pectate lyase family protein (EC 4.2.2.2), encoded by prv:G7070_09965.
- DNA 5'-phosphate + ATP <=> DNA + PPi + AMP in the cytosol. (Deoxyribonucleotide)n:5'-phospho-(deoxyribonucleotide)m ligase (AMP-forming) (EC 6.5.1.1), encoded by pek:FFJ24_021275.
- NAD + DNA 5'-phosphate <=> AMP + Nicotinamide ribonucleotide + DNA in the cytosol. (Deoxyribonucleotide)n:5'-phospho-(deoxyribonucleotide)m ligase (AMP-forming, NMN-forming) (EC 6.5.1.2), encoded by rum:CK1_05510 or gvg:HMPREF0421_20836.
- Cyanoglycoside + H2O <=> Cyanohydrin + D-Glucose in the cytosol. Cyanoglycoside glucohydrolase (EC 3.2.1.21), encoded by now:GBF35_11770.
- UDP-L-arabinofuranose <=> UDP-L-arabinose in the cytosol. Os03g0599800 protein (EC 5.4.99.30), encoded by clz:BIU88_00895 or gvg:HMPREF0421_20414.
- tRNA precursor + ATP + 2 CTP <=> tRNA with a 3' CCA end + 3 PPi in the cytosol. CTP,CTP,ATP:tRNA cytidylyl,cytidylyl,adenylyltransferase (EC 2.7.7.72), encoded by pwo:UX70_C0001G1001.
- tRNA with a 3' CC + ATP <=> PPi + H+ + tRNA with a 3' CCA end in the cytosol. ATP:tRNA adenylyltransferase (EC 2.7.7.72), encoded by pwo:UX70_C0001G1001.
- CTP + tRNA precursor <=> tRNA with a 3' cytidine + PPi in the cytosol. CTP:tRNA cytidylyltransferase (EC 2.7.7.72), encoded by pwo:UX70_C0001G1001.
- CTP + tRNA with a 3' cytidine <=> tRNA with a 3' CC + PPi + H+ in the cytosol. CTP:tRNA cytidylyltransferase (EC 2.7.7.72), encoded by pwo:UX70_C0001G1001.
- Adenosine 3-5-bisphosphate + H2O => Phosphate + AMP in the cytosol. 3'(2'),5'-BISPHOSPHATE-NUCLEOTIDASE-RXN (EC 3.1.3.7), encoded by kst:KSMBR1_2007 or gvg:HMPREF0421_20492.
- 2-Oxobutyrate + 2-Hydroxyethyl-ThPP <=> 2-Aceto-2-hydroxybutanoate + TPP in the cytosol. (S)-2-Aceto-2-hydroxybutanoate pyruvate-lyase (carboxylating) (EC 2.2.1.6), encoded by gvh:HMPREF9231_0674.
- 2-Hydroxyethyl-ThPP + Pyruvate <=> (2S)-2-hydroxy-2-methyl-3-oxobutanoate + TPP in the cytosol. (S)-2-Acetolactate pyruvate-lyase (carboxylating) (EC 2.2.1.6), encoded by gvh:HMPREF9231_0674.
- Pyruvate + 2-Hydroxyethyl-ThPP <=> TPP + ALCTT in the cytosol. 2-Acetolactate pyruvate-lyase (carboxylating) (EC 2.2.1.6), encoded by gvh:HMPREF9231_0674.
- ALCTT <=> 2-Oxo-3-hydroxyisovalerate in the cytosol. 2-Acetolactate methylmutase (EC 5.4.99.3), no gene assigned.
- Protein asparagine + Oligosaccharide-PP-Dol <=> Glycoprotein with the oligosaccharide chain attached by N-glycosyl linkage to protein L-asparagine + Dolichyl diphosphate in the cytosol. Dolichyl-Diphosphooligosaccharide:Protein-L-Asparagine Oligopolysaccharidotransferase (EC 2.4.1.119, 2.4.99.18), encoded by ndv:NDEV_0103.
- 2 Amylose <=> Starch in the cytosol. 1,4-alpha-glucan branching enzyme / starch branching enzyme class II (SBE2-1) (EC 2.4.1.18), encoded by gvh:HMPREF9231_0586.
- Starch + H2O <=> Maltose in the cytosol. [matodextrin has been excluded, C unbalanced]beta-amylase (BMY1) / 1,4-alpha-D-glucan maltohydrolase (EC 3.2.1.2), encoded by gvg:HMPREF0421_20579 or gvg:HMPREF0421_20921 or gvg:HMPREF0421_20224.
- Starch <=> Dextrin in the cytosol. Alpha-Amylase, Amy3, Putative / 1,4-Alpha-D-Glucan Glucanohydrolase, Putative (EC 3.2.1.1), encoded by gvg:HMPREF0421_20579.
- 2 H2O + Dextrin <=> 2 ALPHA-D-GLUCOSE in the cytosol. Isomaltase (EC 3.2.1.10), encoded by gvh:HMPREF9231_0082.
- H2O + Dextrin <=> ALPHA-D-GLUCOSE in the cytosol. R06199 (EC 3.2.1.10, 3.2.1.3), encoded by gvh:HMPREF9231_0082.
- ATP + H2CO3 + Holo-[carboxylase] <=> Carboxybiotin-carboxyl-carrier protein + ADP + Phosphate + H+ in the cytosol. biotin carboxylase (EC 6.3.4.14), encoded by gvg:HMPREF0421_21230.
- Se-Adenosylselenohomocysteine + H2O <=> Selenohomocysteine + Adenosine in the cytosol. Se-Adenosylselenohomocysteine hydrolase (EC 3.3.1.1), encoded by gvh:HMPREF9231_1173.
- 2 Mevalonic acid + 9 ATP => 9 5-phosphomevalonate + 9 ADP + 11 H+ in the cytosol. Atp R Mevalonate 5 Phosphotransferase, encoded by gvh:HMPREF9231_0383.
- 14 Farnesylfarnesylgeraniol + 37 1-4-Dihydroxy-2-naphthoate <=> 27 CO2 + 14 PPi + 135 H+ + 47 2dmmq7 in the cytosol. R05617_c, encoded by gvh:HMPREF9231_0993.
- 1,2-Diacyl-3-O-(alpha-D-glucopyranosyl)-sn-glycerol + UDP-glucose <=> Glcalpha1->2Glcalpha1->3acyl2Gro + UDP in the cytosol. Udp-Glucose:1,2-Diacyl-3-O-(Alpha-D-Glucopyranosyl)-Sn-Glycerol (1->2) Glucosyltransferase (EC 2.4.1.208), encoded by fma:FMG_0874.
- dTDPglucose <=> dTDP-galactose in the cytosol. dTDPglucose 4-epimerase (EC 5.1.3.2), encoded by gva:HMPREF0424_1119 or con:TQ29_09885.
- ATP + D-Fructose <=> ADP + H+ + D-fructose-6-phosphate in the cytosol. Fructokinase (EC 2.7.1.1, 2.7.1.4), encoded by gvh:HMPREF9231_0350.
- L-Glutamine + Chorismate => ABEE + Pyruvate + L-Glutamate + H+ in the cytosol. para-aminobenzoate synthetase component II, no gene assigned.
- 30 UDP-N-acetyl-D-galactosamine + 30 H2O + 30 UDP-glucose <=> tcam + 30 UDP + 60 H+ + 30 UMP in the cytosol. Minor Teichoic Acid Synthesis (N=30), no gene assigned.
- H2O + 30 UDP-glucose + 30 UDP-N-acetyl-D-galactosamine <=> 30 UDP + 30 H+ + 30 UMP + tcam in the cytosol. TECA4S, no gene assigned.
- H2O => L-Serine in the cytosol. rxn07060 (EC 3.2.1.110), no gene assigned.
- 0.5 CTP + 0.5 UTP + 2 ATP + 0.5 GTP + H2O => RNA transcription + 2 ADP + 2 Phosphate + PPi in the cytosol. RNA transcription, no gene assigned.
- CDP-1,2-dihexadecanoylglycerol + Glycerol-3-phosphate <=> CMP + Phosphatidylglycerophosphate dihexadecanoyl in the cytosol. Phosphatidylglycerol synthase (n-C16:0) (EC 2.7.8.5), no gene assigned.
- 0.005 Phosphatidylglycerophosphate ditetradecanoyl + 0.005 Phosphatidylglycerophosphate dihexadecanoyl + 0.005 Phosphatidylglycerol dioctadecanoyl + 0.005 Diglucosyl-1,2 dipalmitoylglycerol + 0.005 Monoglucosyl-1,2 dipalmitoylglycerol + 0.005 Diglucosyl-1,2 dimyristoylglycerol + 0.005 Monoglucosyl-1,2 dimyristoylglycerol => Lipid in the cytosol. Lipid composition, no gene assigned.
- 4-methylthio 2-oxobutyrate + L-Tryptophan => L-Methionine + p-hydroxyphenylpyruvate in the cytosol. Aminotransferase, no gene assigned.
- Ornithine + 4-methylthio 2-oxobutyrate <=> L-Methionine + L-Glutamate5-semialdehyde in the cytosol. Ornithine Ketoacid Aminotransferase (EC 2.6.1.13), no gene assigned.
- dATP + 0.5 dCTP + TTP + 0.5 dGTP + 4 ATP + H2O => DNA replication + 4 ADP + 4 Phosphate + PPi in the cytosol. DNA replication, no gene assigned.
- NAD + L-Lysine => NADH + NH3 + 2 H+ + delta1-Piperideine-6-L-carboxylate in the cytosol. Lysdh (EC 1.4.1.18), no gene assigned.
- delta1-Piperideine-6-L-carboxylate + NADP => Dihydrodipicolinate + NADPH + H+ in the cytosol. dihydrodipicolinate reductase, no gene assigned.
- Dihydrodipicolinate => Pyruvate + L-Aspartate4-semialdehyde in the cytosol. DIHYDRODIPICSYN-RXN, no gene assigned.
- CDP-1,2-ditetradecanoylglycerol + Glycerol-3-phosphate <=> CMP + Phosphatidylglycerophosphate ditetradecanoyl in the cytosol. Phosphatidylglycerol synthase (n-C14:0) (EC 2.7.8.5), no gene assigned.
- 0.01 CDP-diacylglycerol + Glycerol-3-phosphate <=> 0.01 Phosphatidylglycerophosphate + CMP + H+ in the cytosol. CDGPT_BS, no gene assigned.
- NH3 + ribose-5-phosphate + Glyceraldehyde3-phosphate => 4 H2O + Phosphate + Pyridoxal phosphate + H+ in the cytosol. Pyridoxal 5'-Phosphate Synthase (Glutamine Hydrolyzing) (EC 4.3.3.6), no gene assigned.
- L-Inositol + CDP-1,2-dihexadecanoylglycerol <=> CMP + H+ + 1-Phosphatidyl-myo-inositol in the cytosol. CDP diacylglycerol inositon 3-phosphatidyltransferase, no gene assigned.
- H2O + 1-Phosphatidyl-myo-inositol <=> 1,2-Diacyl-sn-glycerol dihexadecanoyl + H+ + Inositol 1-phosphate in the cytosol. phospholipase C, no gene assigned.
- UDP-glucose + 1,2-Diacyl-sn-glycerol dihexadecanoyl <=> UDP + Monoglucosyl-1,2 dipalmitoylglycerol in the cytosol. palmitoyl-UDP-glucosyltransferase (monoglucosyl), no gene assigned.
- UDP-glucose + Monoglucosyl-1,2 dipalmitoylglycerol <=> UDP + Diglucosyl-1,2 dipalmitoylglycerol in the cytosol. palmitoyl-UDP-glucosyltransferase (diglucosyl), no gene assigned.
- H2O + Phosphatidylglycerol dioctadecanoyl <=> 1-Acyl-sn-glycero-3-phosphoglycerol octadecanoyl + H+ + ocdca in the cytosol. Phospholipase A2 (phosphatidylglycerol, n-C18:0) (periplasm) (EC 3.1.1.4), no gene assigned.
- 8 H2O + ATP + 8 NAD + 9 CoA + ocdca + 8 Ubiquinone-8 <=> 8 NADH + PPi + AMP + 9 Acetyl-CoA + 9 H+ + 8 Ubiquinol-8 in the cytosol. Fatty acid oxidation (octadecanoate:ubiquinone), no gene assigned.
- 8 FADH2 + 8 NADH + PPi + AMP + 9 Acetyl-CoA + 9 H+ => ocdca + 8 H2O + ATP + 8 NAD + 9 CoA + 8 FAD in the cytosol. Fatty acid oxidation (octadecanoate), no gene assigned.
- 1-Acyl-sn-glycero-3-phosphoglycerol octadecanoyl + H2O <=> H+ + ocdca + Glycerophosphoglycerol in the cytosol. Lysophospholipase L1 (2-acylglycerophosphoglycerol, n-C18:0) (periplasm) (EC 3.1.1.5), no gene assigned.
- Acetyl-CoA + 3-Methyl-2-oxobutanoate => 2-Isopropylmalate + CoA in the cytosol. 2-ISOPROPYLMALATESYN-RXN, no gene assigned.
- NAD + 2-Isopropylmalate => NADH + CO2 + 4MOP in the cytosol. 3-isopropylmalate dehydrogenase, no gene assigned.
- Dihydromonacolin L => 11 NADPH + S-Adenosyl-L-methionine + Acetyl-CoA + 10 H+ + 8 Malonyl-CoA in the cytosol. acyl-CoA:malonyl-CoA C-acyltransferase (decarboxylating, oxoacyl- (EC 2.3.1.161), no gene assigned.
- S-Adenosyl-L-methionine + rRNA <=> rRNA containing N2-methylguanine + S-Adenosyl-homocysteine in the cytosol. S-adenosyl-L-methionine:rRNA (guanine-N2-)-methyltransferase (EC 2.1.1.171, 2.1.1.172, 2.1.1.173), encoded by dsf:UWK_00711 or lxy:O159_26620 or gvg:HMPREF0421_20525 or gvh:HMPREF9231_0392.
- tRNA guanine + S-Adenosyl-L-methionine <=> tRNA containing N1-methylguanine + S-Adenosyl-homocysteine + H+ in the cytosol. S-Adenosyl-L-methionine:tRNA (guanine-N1-)-methyltransferase, encoded by gvh:HMPREF9231_0393.
- GSH + 2-(S-Glutathionyl)acetyl chloride <=> 2-(S-Glutathionyl)acetyl glutathione in the cytosol. 2-(S-Glutathionyl)acetyl chloride:glutathione R-transferase (EC 2.5.1.18), no gene assigned.
- 2 H2O + 2 Urea => 2 CO2 + 3 NH3 in the cytosol. Urea Amidohydrolase, no gene assigned.
- UDP-glucose + 1,2-Diacyl-sn-glycerol ditetradecanoyl <=> UDP + Monoglucosyl-1,2 dimyristoylglycerol in the cytosol. myristoyl-UDP-glucosyltransferase (monoglucosyl), no gene assigned.
- Monoglucosyl-1,2 dimyristoylglycerol + UDP-glucose <=> Diglucosyl-1,2 dimyristoylglycerol + UDP in the cytosol. myristoyl-UDP-glucosyltransferase (diglucosyl), no gene assigned.
- Cycloartenol <=> Zymosterol in the cytosol. rxn06477, no gene assigned.
- Zymosterol + 2 CO2 => 6 NADPH + 6 O2 + 6 H+ in the cytosol. rxn03190 (EC 1.1.1.170, 1.1.1.270, 1.14.13.72), no gene assigned.
- 3 NADP + H2S => 3 NADPH + 3 H+ + Sulfite in the cytosol. Sulfite Reductase (NADPH) (EC 1.8.1.2), no gene assigned.
- 40 H2O + 40 ATP + N2 + 12 Reduced-ferredoxins <=> 40 ADP + 40 Phosphate + 2 NH3 + 26 H+ + 3 H2 + 12 Oxidized-ferredoxins in the cytosol. rxn41598_c (EC 1.18.6.2), no gene assigned.
- Nitrite + 6 Reduced-ferredoxins <=> H2O + NH3 + 6 Oxidized-ferredoxins in the cytosol. RXN-1161 (EC 1.7.7.-), no gene assigned.
- 3-Methyl-2-oxobutanoate => 2-Oxo-3-hydroxyisovalerate in the cytosol. Dihydroxy-acid dehydratase, mitochondrial, no gene assigned.
- <=> ATP + ADP in the cytosol. JM_Cre_737, no gene assigned.
- 3 Nitrite <=> Nitrate + 2 NO + H2O + H+ in the cytosol. Nitrite:Nitrite Oxidoreductase (EC 1.7.6.1), no gene assigned.
- NADPH + 2 O2 + 2 NO => NADP + H+ + 2 Nitrate in the cytosol. nitric oxide, NADPH2:oxygen oxidoreductase (EC 1.14.12.17), no gene assigned.

Genes: vei:Veis_0353, lagg:B0E33_10030, bal:BACI_c27690, cth:Cthe_0605, aft:BBF96_05200, aur:HMPREF9243_1865, lagl:BEN83_03485, lbh:Lbuc_2119, rpe:RPE_1761, abq:ABAZ39_06030, gak:X907_0578, azt:TSH58p_03810, dsf:UWK_00711, lxy:O159_26620, gvg:HMPREF0421_20525, gvh:HMPREF9231_0392, sst:SSUST3_0748, gvg:HMPREF0421_20579, gvg:HMPREF0421_20921, gvg:HMPREF0421_20224, pfla:Pflav_073950, gva:HMPREF0424_0549, cgrn:4412665_01849, mro:MROS_1678, abi:Aboo_0753, gvg:HMPREF0421_20415, cth:Cthe_0797, gvh:HMPREF9231_0802, geq:CG018_04705, dra:DR_1207, gvg:HMPREF0421_20440, gvg:HMPREF0421_21326, gvg:HMPREF0421_20601, aey:CDG81_06980, pcay:FRD00_28285, bmx:BMS_2753, dto:TOL2_C38020, cap:CLDAP_13880, mbu:Mbur_1899, prv:G7070_09965, pek:FFJ24_021275, rum:CK1_05510, gvg:HMPREF0421_20836, now:GBF35_11770, clz:BIU88_00895, gvg:HMPREF0421_20414, pwo:UX70_C0001G1001, kst:KSMBR1_2007, gvg:HMPREF0421_20492, gvh:HMPREF9231_0674, ndv:NDEV_0103, gvh:HMPREF9231_0586, gvg:HMPREF0421_21230, gvh:HMPREF9231_1173, gvh:HMPREF9231_0383, gvh:HMPREF9231_0993, fma:FMG_0874, gvh:HMPREF9231_0082, gva:HMPREF0424_1119, con:TQ29_09885, gvh:HMPREF9231_0393, stem:CLM74_21280, gvh:HMPREF9231_0350